A KEGG organism pathway
Organism: Mycoplasmoides gallisepticum NC95_13295-2-2P (Prokaryotes > Bacteria > Mycoplasmatota > Mycoplasmoides)
Derived from the reference map by orthology, which does not show that the pathway is active here.

Genes:
- thyA (HFMG95NCA_0346): Thymidylate synthase [K00560; EC 2.1.1.45]
- glyA (HFMG95NCA_2218): Serine hydroxymethyltransferase [K00600; EC 2.1.2.1]
- HFMG95NCA_2882: 5-formyltetrahydrofolate cyclo-ligase [K01934; EC 6.3.3.2]

Name of this pathway: Folate transport and metabolism - Mycoplasmoides gallisepticum NC95_13295-2-2P
KEGG pathway mgs04981
Class: Organismal Systems > Digestive system
